Organism: Rattus norvegicus
Category: Metabolic

Description:
A triglyceride (TG, triacylglycerol, TAG, or triacylglyceride) is an ester derived from glycerol and three fatty acids. Triglycerides are the main constituents of body fat in humans and other animals, as well as vegetable fat. They are also present in the blood to enable the bidirectional transference of adipose fat and blood glucose from the liver, and are a major component of human skin oils (Wikipedia). De novo biosynthesis of triglycerides is also known as the phosphatidic acid pathway, and it is mainly associated with the liver and adipose tissue. All membrane-localized enzymes are coloured dark green in the image. First, dihydroxyacetone phosphate (or glycerone phosphate) from glycolysis is used by the cytosolic enzyme glycerol-3-phosphate dehydrogenase [NAD(+)] to synthesize sn-glycerol 3-phosphate. Second, the mitochondrial outer membrane enzyme glycerol-3-phosphate acyltransferase esterifies an acyl-group to the sn-1 position of sn-glycerol 3-phosphate to form 1-acyl-sn-glycerol 3-phosphate (lysophosphatidic acid or LPA). The next three steps are localized to the endoplasmic reticulum membrane. The enzyme 1-acyl-sn-glycerol-3-phosphate acyltransferase converts LPA into phosphatidic acid (1,2-diacyl-sn-glycerol 3-phosphate) by esterifying an acyl-group to the sn-2 position of the glycerol backbone. Next, magnesium-dependent phosphatidate phosphatase catalyzes the conversion of phosphatidic acid into diacylglycerol. Last, the enzyme diacylglycerol O-acyltransferase synthesizes triacylglycerol from diacylglycerol and a fatty acyl-CoA.

Reactions and transport:
1. NADH + Dihydroxyacetone phosphate + Hydrogen Ion => NAD + Glycerol 3-phosphate; catalyst: Glycerol-3-phosphate dehydrogenase [NAD(+)], cytoplasmic (Gpd1l)
2. Palmityl-CoA + Glycerol 3-phosphate => Coenzyme A + LPA(16:0/0:0); catalyst: Glycerol-3-phosphate acyltransferase 2, mitochondrial (Gpat2)
3. Transport: LPA(16:0/0:0) [Mitochondrial Outer Membrane] => LPA(16:0/0:0) [Endoplasmic Reticulum Membrane]
4. LPA(16:0/0:0) + cis-Vaccenoyl-CoA => Coenzyme A + PA(16:0/18:1(11Z)); catalyst: 1-acylglycerol-3-phosphate O-acyltransferase 1
5. Water + PA(16:0/18:1(11Z)) => DG(16:0/18:1(11Z)/0:0) + Phosphate; catalyst: Lipin 2
6. DG(16:0/18:1(11Z)/0:0) + Eicosatetraenoyl-CoA => Coenzyme A + TG(16:0/18:1(11Z)/20:4(8Z,11Z,14Z,17Z)); catalyst: Diacylglycerol O-acyltransferase (Dgat1)

Linked pathways:
Glycolysis via Dihydroxyacetone phosphate

Proteins:
Glycerol-3-phosphate dehydrogenase [NAD(+)] (Gpd1l, D3ZAP9); Glycerol-3-phosphate acyltransferase 2, mitochondrial (Gpat2, D3ZI76); 1-acylglycerol-3-phosphate O-acyltransferase 1; Lipin 2; Diacylglycerol O-acyltransferase 1 (Dgat1, Q9ERM3)

Metabolites:
Coenzyme A; DG(16:0/18:1(11Z)/0:0); Dihydroxyacetone phosphate; Eicosatetraenoyl-CoA; Glycerol 3-phosphate; Hydrogen Ion; LPA(16:0/0:0); NAD; NADH; PA(16:0/18:1(11Z)); Palmityl-CoA; Phosphate; TG(16:0/18:1(11Z)/20:4(8Z,11Z,14Z,17Z)); Water; cis-Vaccenoyl-CoA

Pathway: De Novo Triacylglycerol Biosynthesis TG(16:0/18:1(11Z)/20:4(8Z,11Z,14Z,17Z)) (SMP0089221, PW090241)